# Styrene degradation - Burkholderia thailandensis MSMB59
KEGG pathway btv00643
Organism: Burkholderia thailandensis MSMB59 (Prokaryotes > Bacteria > Betaproteobacteria > Burkholderia)
Projected from a reference pathway through KEGG orthologs, so not all of it need apply to this organism.
Only part of this genome's gene assignments is listed here.
Class: Metabolism > Xenobiotics biodegradation and metabolism

Reactions:
Homogentisate => 4-Maleylacetoacetate. Homogentisate + Oxygen <=> 4-Maleylacetoacetate (R02519, EC 1.13.11.5). Catalysed by homogentisate 1,2-dioxygenase: hmgA (BTHA_1182).
4-Maleylacetoacetate <=> 4-Fumarylacetoacetate (R03181, EC 5.2.1.2). Catalysed by maleylacetoacetate isomerase: maiA (BTHA_3517).
4-Fumarylacetoacetate => Fumarate + Acetoacetate. Acetoacetate + Fumarate <=> 4-Fumarylacetoacetate + H2O (R01364, EC 3.7.1.2). Catalysed by fumarylacetoacetase: fahA (BTHA_1183); fumarylacetoacetate (FAA) hydrolase: BTHA_71.
Acrylamide => Acrylic acid. Acrylic acid + Ammonia <=> Acrylamide + H2O (R05551, EC 3.5.1.4). Catalysed by amidase: BTHA_3713, BTHA_4373, BTHA_4765, BTHA_598.
Phenylacetaldehyde => Phenylacetic acid. Phenylacetaldehyde + NAD+ + H2O <=> Phenylacetic acid + NADH + H+ (R02536, EC 1.2.1.39). Catalysed by phenylacetaldehyde dehydrogenase: BTHA_3657.
2-Phenylacetamide => Phenylacetic acid. 2-Phenylacetamide + H2O <=> Phenylacetic acid + Ammonia (R02540, EC 3.5.1.4). Catalysed by amidase: BTHA_3713, BTHA_4373, BTHA_4765, BTHA_598.
